Starch and sucrose metabolism in Gardnerella vaginalis
Subsystem of 2702.181 (emmamglass/bacterialvaginosis_interactions), a genome-scale metabolic model of Gardnerella vaginalis. It holds 9 reactions and 12 genes.
The model file names no subsystems; reactions are grouped by the subsystem or pathway that their identifiers have in BiGG, VMH, KEGG or MetaCyc, so a group may be only a fragment of its pathway.
The model names genes by KEGG entries, such as gva:HMPREF0424_0610. These are probably homologs, not this organism's own genes.

1. 1,4-alpha-D-Glucan:orthophosphate alpha-D-glucosyltransferase (rxn31426_c), EC 2.4.1.1
   Amylose + Glucose-1-phosphate <-> Starch + Phosphate  (cytosol)
   Genes: gva:HMPREF0424_0610 or gva:HMPREF0424_0023 or gva:HMPREF0424_1299 or gva:HMPREF0424_0251 or gva:HMPREF0424_1298 or gvg:HMPREF0421_21227

2. Maltose alpha-D-glucosylmutase (rxn15226_c), EC 5.4.99.16
   Maltose <-> TRHL  (cytosol)
   Genes: gva:HMPREF0424_1294

3. D-Glucoside glucohydrolase (rxn06403_c), EC 3.2.1.21
   D-Glucoside + H2O <-> ROH + D-Glucose  (cytosol)
   Genes: noa:BKM31_32915

4. Cellobiose Glucohydrolase (rxn33580_c), EC 3.2.1.21
   CELB + H2O <-> 2 beta-D-Glucose  (cytosol)
   Genes: noa:BKM31_32915

5. Isomaltose 6-alpha-D-glucanohydrolase (rxn15233_c), EC 3.2.1.10
   Brachiose + H2O <-> beta-D-Glucose + ALPHA-D-GLUCOSE  (cytosol)
   Genes: gva:HMPREF0424_1332

6. maltose glucohydrolase (rxn32595_c), EC 3.2.1.20
   H2O + Maltose <-> 2 ALPHA-D-GLUCOSE  (cytosol)
   Genes: riv:Riv7116_2068

7. R06088 (rxn28256_c), EC 3.2.1.20, 3.2.1.26, 3.2.1.48
   H2O + Sucrose <-> ALPHA-D-GLUCOSE + FRUCTOSE  (cytosol)
   Genes: riv:Riv7116_2068

8. Hexokinase (rxn38344_c), EC 2.7.1.1, 2.7.1.4
   FRUCTOSE + ATP <-> ADP + H+ + 6-O-phosphonato-beta-D-fructofuranose  (cytosol)
   Genes: gva:HMPREF0424_0462

9. beta-D-Glucose 1-phosphate 1,6-phosphomutase (rxn01967_c), EC 5.4.2.6
   beta-D-Glucose 1-phosphate <-> beta-D-Glucose 6-phosphate  (cytosol)
   Genes: aarg:Aargi30884_05980